Exopolysaccharide biosynthesis - Bacillus subtilis subsp. subtilis 6051-HGW
KEGG pathway bsh00543
Organism: Bacillus subtilis subsp. subtilis 6051-HGW (Prokaryotes > Bacteria > Bacilli > Bacillus)
Projected from a reference pathway through KEGG orthologs, so not all of it need apply to this organism.
Class: Metabolism > Glycan biosynthesis and metabolism

Genes:
- tagO (BSU6051_35530): UDP-N-acetylglucosamine:undecaprenyl-P N-acetylglucosaminyl-1-P transferase TagO [K02851; EC 2.7.8.33, 2.7.8.35]
- cysE (BSU6051_00930): serine acetyltransferase CysE [K00640; EC 2.3.1.30]
